One subsystem of Paracoccus_newNamespaces_cFBA (Riemer1818/cattlelyst_models_2021), a genome-scale metabolic model of Paracoccus denitrificans: 13 reactions and 12 genes.
The model file names no subsystems; reactions are grouped by the subsystem or pathway that their identifiers have in BiGG, VMH, KEGG or MetaCyc, so a group may be only a fragment of its pathway.

- L-Glutamine + Chorismate <=> L-Glutamate + ADC in the cytosol. chorismate:L-glutamine aminotransferase (EC 2.6.1.85), encoded by fig|266.10.peg.4346 or fig|266.10.peg.4346 or fig|266.10.peg.3591.
- Dihydropteroate + ATP + L-Glutamate => H+ + ADP + Phosphate + Dihydrofolate in the cytosol. 7,8-dihydropteroate:L-glutamate ligase (ADP-forming) (EC 6.3.2.12, 6.3.2.17), encoded by fig|266.10.peg.1166 and fig|266.10.peg.1166.
- ATP + L-Glutamate + Tetrahydrofolate => H+ + ADP + Phosphate + THF-L-glutamate in the cytosol. Tetrahydrofolate:L-glutamate gamma-ligase (ADP-forming) (EC 6.3.2.17), encoded by fig|266.10.peg.1166 and fig|266.10.peg.1166.
- ADC => ABEE + H+ + Pyruvate in the cytosol. 4-amino-4-deoxychorismate pyruvate-lyase (EC 4.1.3.38), encoded by fig|266.10.peg.3590 or fig|266.10.peg.1990.
- ABEE + 2-Amino-4-hydroxy-6-hydroxymethyl-7-8-dihydropteridinediphosphate => PPi + H+ + Dihydropteroate in the cytosol. 2 amino 4 hydroxy 6 hydroxymethyl 7 8 dihydropteridine diphosphate 4 aminobenzoate 2 amino 4 hydroxydihydropteridine 6 methenyltransferase (EC 2.5.1.15), encoded by fig|266.10.peg.1197 or fig|266.10.peg.5002.
- ABEE + 6-hydroxymethyl dihydropterin <=> Dihydropteroate + H2O in the cytosol. 2 amino 4 hydroxy 6 hydroxymethyl 7 8 dihydropteridine 4 aminobenzoate 2 amino 4 hydroxydihydropteridine 6 methenyltransferase (EC 2.5.1.15), encoded by fig|266.10.peg.1197 or fig|266.10.peg.5002.
- H2O + GTP => Formamidopyrimidine nucleoside triphosphate in the cytosol. GTP 8 9 hydrolase (EC 3.5.4.16), encoded by fig|266.10.peg.2242 or fig|266.10.peg.3677.
- H2O + Formamidopyrimidine nucleoside triphosphate <=> H+ + Formate + 2,5-Diaminopyrimidine nucleoside triphosphate in the cytosol. formamidopyrimidine nucleoside triphosphate amidohydrolase (EC 3.5.4.16), encoded by fig|266.10.peg.2242 or fig|266.10.peg.3677.
- 2,5-Diaminopyrimidine nucleoside triphosphate <=> 2,5-Diamino-6-(5'-triphosphoryl-3',4'-trihydroxy-2'-oxopentyl)- amino-4-oxopyrimidine in the cytosol. 2 5 Diaminopyrimidine nucleoside triphosphate mutase (EC 3.5.4.16), encoded by fig|266.10.peg.2242 or fig|266.10.peg.3677.
- 2,5-Diamino-6-(5'-triphosphoryl-3',4'-trihydroxy-2'-oxopentyl)- amino-4-oxopyrimidine => H2O + 7,8-Dihydroneopterin 3'-triphosphate in the cytosol. 2 Amino 4 hydroxy 6 erythro 1 2 3 trihydroxypropyl dihydropteridine triphosphate hydrolase (EC 3.5.4.16), encoded by fig|266.10.peg.2242 or fig|266.10.peg.3677.
- 3 H2O + 7,8-Dihydroneopterin 3'-triphosphate => 3 H+ + 3 Phosphate + Dihydroneopterin in the cytosol. 2 Amino 4 hydroxy 6 erythro 1 2 3 trihydroxypropyl dihydropteridine triphosphate phosphohydrolase alkaline optimum (EC 3.1.3.1), encoded by fig|266.10.peg.632.
- Dihydroneopterin <=> Glycolaldehyde + 6-hydroxymethyl dihydropterin in the cytosol. 2 amino 4 hydroxy 6 D erythro 1 2 3 trihydroxypropyl 7 8 dihydropteridine glycolaldehyde lyase (EC 4.1.2.25), encoded by fig|266.10.peg.1198.
- ATP + 6-hydroxymethyl dihydropterin <=> 2-Amino-4-hydroxy-6-hydroxymethyl-7-8-dihydropteridinediphosphate + H+ + AMP in the cytosol. ATP 2 amino 4 hydroxy 6 hydroxymethyl 7 8 dihydropteridine 6 pyrophosphotransferase (EC 2.7.6.3), encoded by fig|266.10.peg.1838.

Genes: fig|266.10.peg.1197, fig|266.10.peg.5002, fig|266.10.peg.1198, fig|266.10.peg.2242, fig|266.10.peg.3677, fig|266.10.peg.1838, fig|266.10.peg.632, fig|266.10.peg.3590, fig|266.10.peg.1990, fig|266.10.peg.4346, fig|266.10.peg.3591, fig|266.10.peg.1166

Subsystem: Folate biosynthesis